1033733.3 (emmamglass/ProbioticsAndWomensHealth): Methane metabolism
Organism: Anaerococcus senegalensis JC48
8 reactions and 12 genes.
The model file names no subsystems; reactions are grouped by the subsystem or pathway that their identifiers have in BiGG, VMH, KEGG or MetaCyc, so a group may be only a fragment of its pathway.
The model names genes by KEGG entries, such as srd:SD10_06820. These are probably homologs, not this organism's own genes.

1. S-FORMYLGLUTATHIONE-HYDROLASE-RXN (rxn38706_c), EC 3.1.2.12
   S-Formylglutathione + H2O <=> GSH + Formate + H+  (cytosol)
   Genes: srd:SD10_06820

2. Formate dehydrogenase (NADP+) (rxn33750_c), EC 1.17.1.10, 1.2.1.43
   NADP + Formate => NADPH + CO2  (cytosol)
   Genes: das:Daes_1334

3. Fructose-Bisphosphate Aldolase, Putative (rxn31335_c), EC 4.1.2.13
   Glycerone-phosphate + Glyceraldehyde3-phosphate <=> D-fructose-1,6-bisphosphate  (cytosol)
   Genes: apr:Apre_0749 or sds:SDEG_0308 or bacq:DOE78_12765

4. Fructose-1,6-Bisphosphatase, Putative / D-Fructose-1,6-Bisphosphate 1-Phosphohydrolase, Putative / Fbpase, Putative (rxn31218_c), EC 3.1.3.11
   D-fructose-1,6-bisphosphate + H2O <=> Phosphate + D-fructose-6-phosphate  (cytosol)
   Genes: apr:Apre_0443 or phar:NCTC13077_00831

5. Phosphofructokinase (rxn34257_c), EC 2.7.1.11
   ATP + D-fructose-6-phosphate <=> ADP + H+ + D-fructose-1,6-bisphosphate  (cytosol)
   Genes: apr:Apre_0676 or apr:Apre_1588

6. D-Arabino-Hex-3-Ulose-6-Phosphate Isomerase (rxn03644_c), EC 5.3.1.27
   D-arabino-6-Phospho-hex-3-ulose <=> D-fructose-6-phosphate  (cytosol)
   Genes: psul:AU252_12860 or fpl:Ferp_0376

7. L-glutamate:coenzyme F420-0 ligase (GDP-forming) (rxn16236_c), EC 6.3.2.31
   10-[(2S,3S,4R)-5-{[(1S)-1-carboxylatoethyl phosphonato]oxy}-2,3,4-trihydroxypentyl]-8-hydroxy- 2,4-dioxo-2H,3H,4H,10H-pyrimido[4,5-b]quinolin-3-ide + L-Glutamate + GTP => Coenzyme F420-1 + Phosphate + GDP + H+  (cytosol)
   Genes: mst:Msp_1402

8. L-glutamate:coenzyme F420-1 ligase (GDP-forming) (rxn16237_c), EC 6.3.2.34
   Coenzyme F420-1 + L-Glutamate + GTP => Coenzyme F420 + Phosphate + GDP + H+  (cytosol)
   Genes: mst:Msp_1402